One subsystem of Shewanella_sp__NWS_MAG_00001__testmultiplegenomes_RAST_fbamodel_SEED_model (TheMEMOLab/SalmonMicrobialGenomeAtlas_SMGA), a genome-scale metabolic model of Shewanella sp.: 3 reactions and 3 genes.
The model file names no subsystems; reactions are grouped by the subsystem or pathway that their identifiers have in BiGG, VMH, KEGG or MetaCyc, so a group may be only a fragment of its pathway.

- D-fructose-1-phosphate ⇌ Glycerone-phosphate + D-Glyceraldehyde in the cytosol_0. D-Fructose 1-phosphate D-glyceraldehyde-3-phosphate-lyase (EC 4.1.2.13), encoded by Shewanella_sp._NWS_MAG_00001__testmultiplegenomes.RAST.CDS.2292.
- GDP-mannose → H2O + GDP-4-dehydro-D-rhamnose in the cytosol_0. GDP mannose 4 6 hydro lyase GDP 4 dehydro 6 deoxy D mannose forming (EC 4.2.1.47), encoded by Shewanella_sp._NWS_MAG_00001__testmultiplegenomes.RAST.CDS.90.
- NADP + GDP-L-fucose ⇌ NADPH + H+ + GDP-4-dehydro-D-rhamnose in the cytosol_0. GDP-L-fucose:NADP+ 4-oxidoreductase (3,5-epimerizing) (EC 1.1.1.271), encoded by Shewanella_sp._NWS_MAG_00001__testmultiplegenomes.RAST.CDS.89.

Subsystem: Fructose and mannose metabolism